# RNA degradation - Flavobacterium psychrophilum JIP02/86
KEGG pathway fps03018
Organism: Flavobacterium psychrophilum JIP02/86 (Prokaryotes > Bacteria > Bacteroidota > Flavobacterium)
The steps and any description are KEGG's general ones. This genome's genes are matched to them by orthology.
Class: Genetic Information Processing > Folding, sorting and degradation

Genes
eno (FP1309): Phosphopyruvate hydratase [K01689; EC 4.2.1.11]
pnp (FP2046): Polyribonucleotide nucleotidyltransferase [K00962; EC 2.7.7.8]
rhlE (FP1092): Putative ATP-dependent RNA helicase RhlE [K11927; EC 5.6.2.7]
FP1701: Probable ATP-dependent RNA helicase, DEAD/DEAH box family [K11927; EC 5.6.2.7]
rnr (FP2489): Ribonuclease R [K12573; EC 3.1.13.1]
FP1818: Probable ATP-dependent RNA helicase, DEAD/DEAH box family [K05592; EC 5.6.2.7]
dbpA (FP0661): ATP-dependent RNA helicase DbpA [K05592; EC 5.6.2.7]
recQ1 (FP1233): ATP-dependent DNA helicase RecQ1 [K03654; EC 5.6.2.4]
recQ2 (FP2010): ATP-dependent DNA helicase RecQ2 [K03654; EC 5.6.2.4]
rho (FP0717): Transcription termination factor Rho [K03628]
FP1146: Probable HD superfamily hydrolase [K18682; EC 3.1.-.-]
pfkA (FP1614): 6-phosphofructokinase [K00850; EC 2.7.1.11]
dnaK (FP0864): Chaperone protein DnaK [K04043]
groL (FP1985): 60 kDa chaperonin GroEL [K04077; EC 5.6.1.7]
ppk (FP0969): Polyphosphate kinase [K00937; EC 2.7.4.1]
